Aminobenzoate degradation in Corynebacterium genitalium ATCC 33030
Subsystem of 585529.3 (emmamglass/ProbioticsAndWomensHealth), a genome-scale metabolic model of Corynebacterium genitalium ATCC 33030. It holds 4 reactions and 5 genes.
The model file names no subsystems; reactions are grouped by the subsystem or pathway that their identifiers have in BiGG, VMH, KEGG or MetaCyc, so a group may be only a fragment of its pathway.
Identifiers like cgv:CGLAU_08025 are KEGG genes, often of other species, which seem to stand in for this genome's matching genes.

1. Benzoyl phosphate phosphohydrolase, EC 3.6.1.7
   Benzoyl phosphate + H2O => Phosphate + H+ + Benzoate  (cytosol)
   Genes: cgv:CGLAU_08025

2. Acylamide aminohydrolase, EC 3.5.1.4
   Benzamide + H2O => NH3 + Benzoate  (cytosol)
   Genes: lagg:B0E33_10030 or cgv:CGLAU_07870 or vpn:A21D_02452

3. rxn07627, EC 1.14.13.-
   Thiobenzamide + NADPH + O2 + H+ <=> Thiobenzamide S-oxide + H2O + NADP  (cytosol)
   Genes: cfn:CFAL_11610

4. rxn07628, EC 1.14.13.-
   Thiobenzamide S-oxide + NADPH + O2 + H+ <=> Thiobenzamide S,S-dioxide + H2O + NADP  (cytosol)
   Genes: cfn:CFAL_11610

Genes: cgv:CGLAU_08025, lagg:B0E33_10030, cgv:CGLAU_07870, vpn:A21D_02452, cfn:CFAL_11610